v4.1.2 (Halion1/dFBA-Y.lipo): Sphingolipid metabolism
Organism: Yarrowia lipolytica
80 reactions and 10 genes.

1. IPS phospholipase C (y000596), EC 3.1.4.-
   H2O + mannosylinositol phosphorylceramide A (C24) -> ceramide-1 (C24) + mannose-1D-myo-inositol 1-phosphate  (endoplasmic reticulum)
   Genes: YALI0D18458g
   Evidence: PMID 11006294, 18296751
   Note: Reaction included due to orthology and bidirectional BLAST with S. cerevisiae gene, added by getModelFromHomology

2. ceramide-1 hydroxylase (24C) (y000259), EC 1.-.-.-
   ceramide-1 (C24) + H+ + NADPH + oxygen -> ceramide-2 (C24) + H2O + NADP(+)  (endoplasmic reticulum)
   Genes: YALI0E17347g
   Evidence: PMID 18296751, 9368039
   Note: Reaction included due to orthology and bidirectional BLAST with S. cerevisiae gene, added by getModelFromHomology

3. dihydroceramidase (y000342), EC 3.5.1.-
   ceramide-2 (C24) -> lignoceric acid + phytosphingosine  (endoplasmic reticulum)
   Genes: YALI0D20262g
   Evidence: PMID 10900202, 18296751
   Note: Reaction included due to orthology and bidirectional BLAST with S. cerevisiae gene, added by getModelFromHomology

4. dihydroceramidase (y000340), EC 3.5.1.-
   lignoceric acid + sphinganine <-> ceramide-1 (C24)  (endoplasmic reticulum)
   Genes: YALI0D20262g
   Evidence: PMID 10900202, 18296751
   Note: Reaction included due to orthology and bidirectional BLAST with S. cerevisiae gene, added by getModelFromHomology

5. phytoceramidase (y000919), EC 3.5.1.-
   lignoceric acid + phytosphingosine -> ceramide-2 (C24)  (endoplasmic reticulum)
   Genes: YALI0D20262g
   Evidence: PMID 10702247, 18296751
   Note: Reaction included due to orthology and bidirectional BLAST with S. cerevisiae gene, added by getModelFromHomology

6. ceramide-2 synthase (24C) (y000265), EC 2.3.1.24
   phytosphingosine + tetracosanoyl-CoA -> ceramide-2 (C24) + CoA + H+  (endoplasmic reticulum)
   Genes: YALI0F06424g
   Evidence: PMID 11387200, 15692566, 18296751
   Note: Reaction included due to orthology and bidirectional BLAST with S. cerevisiae gene, added by getModelFromHomology, manual curated grRules

7. ceramide-2 synthase (26C) (y000266), EC 2.3.1.24
   hexacosanoyl-CoA + phytosphingosine -> ceramide-2 (C26) + CoA + H+  (endoplasmic reticulum)
   Genes: YALI0F06424g
   Evidence: PMID 11387200, 15692566, 18296751
   Note: Reaction included due to orthology and bidirectional BLAST with S. cerevisiae gene, added by getModelFromHomology, manual curated grRules

8. dihydroceramidase (y000343), EC 3.5.1.-
   ceramide-2 (C26) -> cerotic acid + phytosphingosine  (endoplasmic reticulum)
   Genes: YALI0D20262g
   Evidence: PMID 10900202, 18296751
   Note: Reaction included due to orthology and bidirectional BLAST with S. cerevisiae gene, added by getModelFromHomology

9. dihydroceramidase (y000341), EC 3.5.1.-
   cerotic acid + sphinganine <-> ceramide-1 (C26)  (endoplasmic reticulum)
   Genes: YALI0D20262g
   Evidence: PMID 10900202, 18296751
   Note: Reaction included due to orthology and bidirectional BLAST with S. cerevisiae gene, added by getModelFromHomology

10. ceramide-1 hydroxylase (26C) (y000261), EC 1.-.-.-
   ceramide-1 (C26) + H+ + NADPH + oxygen -> ceramide-2 (C26) + H2O + NADP(+)  (endoplasmic reticulum)
   Genes: YALI0E17347g
   Evidence: PMID 18296751, 9368039
   Note: Reaction included due to orthology and bidirectional BLAST with S. cerevisiae gene, added by getModelFromHomology

11. sphingolipid long chain base kinase (phytosphingosine) (y001006), EC 2.7.1.91
   ATP + phytosphingosine -> ADP + H+ + phytosphingosine 1-phosphate  (endoplasmic reticulum)
   Genes: YALI0B11154g
   Evidence: PMID 18296751, 9677363
   Note: Reaction included due to orthology with S. cerevisiae gene, added by getModelFromHomology

12. Phytosphingosine phosphate lyase (y000921), EC 4.1.2.27
   phytosphingosine 1-phosphate -> 2-hydroxyhexadecanal + O-phosphoethanolamine  (endoplasmic reticulum)
   Genes: YALI0E28237g
   Evidence: PMID 18296751, 9334171
   Note: Reaction included due to orthology and bidirectional BLAST with S. cerevisiae gene, added by getModelFromHomology

13. sphingoid base-phosphate phosphatase (phytosphingosine 1-phosphate) (y001004), EC 3.1.3.-
   H2O + phytosphingosine 1-phosphate -> phosphate + phytosphingosine  (endoplasmic reticulum)
   Genes: YALI0E21197g
   Evidence: PMID 18296751, 9353337, 9419344
   Note: Reaction included due to orthology with S. cerevisiae gene, added by getModelFromHomology

14. IPS phospholipase C (y000597), EC 3.1.4.-
   H2O + mannosylinositol phosphorylceramide A (C26) -> ceramide-1 (C26) + mannose-1D-myo-inositol 1-phosphate  (endoplasmic reticulum)
   Genes: YALI0D18458g
   Evidence: PMID 11006294, 18296751
   Note: Reaction included due to orthology and bidirectional BLAST with S. cerevisiae gene, added by getModelFromHomology

15. IPS phospholipase C (y000598), EC 3.1.4.-
   H2O + mannosylinositol phosphorylceramide B' (C24) -> ceramide-2' (C24) + mannose-1D-myo-inositol 1-phosphate  (endoplasmic reticulum)
   Genes: YALI0D18458g
   Evidence: PMID 11006294, 18296751
   Note: Reaction included due to orthology and bidirectional BLAST with S. cerevisiae gene, added by getModelFromHomology

16. IPS phospholipase C (y000599), EC 3.1.4.-
   H2O + mannosylinositol phosphorylceramide B' (C26) -> ceramide-2' (C26) + mannose-1D-myo-inositol 1-phosphate  (endoplasmic reticulum)
   Genes: YALI0D18458g
   Evidence: PMID 11006294, 18296751
   Note: Reaction included due to orthology and bidirectional BLAST with S. cerevisiae gene, added by getModelFromHomology

17. IPS phospholipase C (y000600), EC 3.1.4.-
   H2O + mannosylinositol phosphorylceramide B (C24) -> ceramide-2 (C24) + mannose-1D-myo-inositol 1-phosphate  (endoplasmic reticulum)
   Genes: YALI0D18458g
   Evidence: PMID 11006294, 18296751
   Note: Reaction included due to orthology and bidirectional BLAST with S. cerevisiae gene, added by getModelFromHomology

18. IPS phospholipase C (y000601), EC 3.1.4.-
   H2O + mannosylinositol phosphorylceramide B (C26) -> ceramide-2 (C26) + mannose-1D-myo-inositol 1-phosphate  (endoplasmic reticulum)
   Genes: YALI0D18458g
   Evidence: PMID 11006294, 18296751
   Note: Reaction included due to orthology and bidirectional BLAST with S. cerevisiae gene, added by getModelFromHomology

19. IPS phospholipase C (y000602), EC 3.1.4.-
   H2O + mannosylinositol phosphorylceramide C (C24) -> ceramide-3 (C24) + mannose-1D-myo-inositol 1-phosphate  (endoplasmic reticulum)
   Genes: YALI0D18458g
   Evidence: PMID 11006294, 18296751
   Note: Reaction included due to orthology and bidirectional BLAST with S. cerevisiae gene, added by getModelFromHomology

20. IPS phospholipase C (y000603), EC 3.1.4.-
   H2O + mannosylinositol phosphorylceramide C (C26) -> ceramide-3 (C26) + mannose-1D-myo-inositol 1-phosphate  (endoplasmic reticulum)
   Genes: YALI0D18458g
   Evidence: PMID 11006294, 18296751
   Note: Reaction included due to orthology and bidirectional BLAST with S. cerevisiae gene, added by getModelFromHomology

21. IPS phospholipase C (y000604), EC 3.1.4.-
   H2O + mannosylinositol phosphorylceramide D (C24) -> ceramide-4 (C24) + mannose-1D-myo-inositol 1-phosphate  (endoplasmic reticulum)
   Genes: YALI0D18458g
   Evidence: PMID 11006294, 18296751
   Note: Reaction included due to orthology and bidirectional BLAST with S. cerevisiae gene, added by getModelFromHomology

22. IPS phospholipase C (y000605), EC 3.1.4.-
   H2O + mannosylinositol phosphorylceramide D (C26) -> ceramide-4 (C26) + mannose-1D-myo-inositol 1-phosphate  (endoplasmic reticulum)
   Genes: YALI0D18458g
   Evidence: PMID 11006294, 18296751
   Note: Reaction included due to orthology and bidirectional BLAST with S. cerevisiae gene, added by getModelFromHomology

23. IPS phospholipase C (y000606), EC 3.1.4.-
   H2O + inositol phosphomannosylinositol phosphoceramide A (C24) -> ceramide-1 (C24) + mannose-(1D-myo-inositol 1-phosphate)2  (endoplasmic reticulum)
   Genes: YALI0D18458g
   Evidence: PMID 11006294, 18296751
   Note: Reaction included due to orthology and bidirectional BLAST with S. cerevisiae gene, added by getModelFromHomology

24. IPS phospholipase C (y000607), EC 3.1.4.-
   H2O + inositol phosphomannosylinositol phosphoceramide A (C26) -> ceramide-1 (C26) + mannose-(1D-myo-inositol 1-phosphate)2  (endoplasmic reticulum)
   Genes: YALI0D18458g
   Evidence: PMID 11006294, 18296751
   Note: Reaction included due to orthology and bidirectional BLAST with S. cerevisiae gene, added by getModelFromHomology

25. IPS phospholipase C (y000608), EC 3.1.4.-
   H2O + inositol phosphomannosylinositol phosphoceramide B' (C24) -> ceramide-2' (C24) + mannose-(1D-myo-inositol 1-phosphate)2  (endoplasmic reticulum)
   Genes: YALI0D18458g
   Evidence: PMID 11006294, 18296751
   Note: Reaction included due to orthology and bidirectional BLAST with S. cerevisiae gene, added by getModelFromHomology

26. IPS phospholipase C (y000609), EC 3.1.4.-
   H2O + inositol phosphomannosylinositol phosphoceramide B' (C26) -> ceramide-2' (C26) + mannose-(1D-myo-inositol 1-phosphate)2  (endoplasmic reticulum)
   Genes: YALI0D18458g
   Evidence: PMID 11006294, 18296751
   Note: Reaction included due to orthology and bidirectional BLAST with S. cerevisiae gene, added by getModelFromHomology

27. IPS phospholipase C (y000610), EC 3.1.4.-
   H2O + inositol phosphomannosylinositol phosphoceramide B (C24) -> ceramide-2 (C24) + mannose-(1D-myo-inositol 1-phosphate)2  (endoplasmic reticulum)
   Genes: YALI0D18458g
   Evidence: PMID 11006294, 18296751
   Note: Reaction included due to orthology and bidirectional BLAST with S. cerevisiae gene, added by getModelFromHomology

28. IPS phospholipase C (y000611), EC 3.1.4.-
   H2O + inositol phosphomannosylinositol phosphoceramide B (C26) -> ceramide-2 (C26) + mannose-(1D-myo-inositol 1-phosphate)2  (endoplasmic reticulum)
   Genes: YALI0D18458g
   Evidence: PMID 11006294, 18296751
   Note: Reaction included due to orthology and bidirectional BLAST with S. cerevisiae gene, added by getModelFromHomology

29. IPS phospholipase C (y000612), EC 3.1.4.-
   H2O + inositol phosphomannosylinositol phosphoceramide C (C24) -> ceramide-3 (C24) + mannose-(1D-myo-inositol 1-phosphate)2  (endoplasmic reticulum)
   Genes: YALI0D18458g
   Evidence: PMID 11006294, 18296751
   Note: Reaction included due to orthology and bidirectional BLAST with S. cerevisiae gene, added by getModelFromHomology

30. IPS phospholipase C (y000613), EC 3.1.4.-
   H2O + inositol phosphomannosylinositol phosphoceramide C (C26) -> ceramide-3 (C26) + mannose-(1D-myo-inositol 1-phosphate)2  (endoplasmic reticulum)
   Genes: YALI0D18458g
   Evidence: PMID 11006294, 18296751
   Note: Reaction included due to orthology and bidirectional BLAST with S. cerevisiae gene, added by getModelFromHomology

31. IPS phospholipase C (y000614), EC 3.1.4.-
   H2O + inositol phosphomannosylinositol phosphoceramide D (C24) -> ceramide-4 (C24) + mannose-(1D-myo-inositol 1-phosphate)2  (endoplasmic reticulum)
   Genes: YALI0D18458g
   Evidence: PMID 11006294, 18296751
   Note: Reaction included due to orthology and bidirectional BLAST with S. cerevisiae gene, added by getModelFromHomology

32. IPS phospholipase C (y000615), EC 3.1.4.-
   H2O + inositol phosphomannosylinositol phosphoceramide D (C26) -> ceramide-4 (C26) + mannose-(1D-myo-inositol 1-phosphate)2  (endoplasmic reticulum)
   Genes: YALI0D18458g
   Evidence: PMID 11006294, 18296751
   Note: Reaction included due to orthology and bidirectional BLAST with S. cerevisiae gene, added by getModelFromHomology

33. IPS phospholipase C (y000616), EC 3.1.4.-
   H2O + inositol-P-ceramide A (C24) -> 1D-myo-inositol 3-phosphate + ceramide-1 (C24)  (mitochondrion)
   Genes: YALI0D18458g
   Evidence: PMID 17880915, 18296751
   Note: Reaction included due to orthology and bidirectional BLAST with S. cerevisiae gene, added by getModelFromHomology

34. IPS phospholipase C (y000617), EC 3.1.4.-
   H2O + inositol-P-ceramide A (C26) -> 1D-myo-inositol 3-phosphate + ceramide-1 (C26)  (mitochondrion)
   Genes: YALI0D18458g
   Evidence: PMID 17880915, 18296751
   Note: Reaction included due to orthology and bidirectional BLAST with S. cerevisiae gene, added by getModelFromHomology

35. IPS phospholipase C (y000618), EC 3.1.4.-
   H2O + inositol-P-ceramide B' (C24) -> 1D-myo-inositol 3-phosphate + ceramide-2' (C24)  (mitochondrion)
   Genes: YALI0D18458g
   Evidence: PMID 17880915, 18296751
   Note: Reaction included due to orthology and bidirectional BLAST with S. cerevisiae gene, added by getModelFromHomology

36. IPS phospholipase C (y000619), EC 3.1.4.-
   H2O + inositol-P-ceramide B' (C26) -> 1D-myo-inositol 3-phosphate + ceramide-2' (C26)  (mitochondrion)
   Genes: YALI0D18458g
   Evidence: PMID 17880915, 18296751
   Note: Reaction included due to orthology and bidirectional BLAST with S. cerevisiae gene, added by getModelFromHomology

37. IPS phospholipase C (y000620), EC 3.1.4.-
   H2O + inositol-P-ceramide B (C24) -> 1D-myo-inositol 3-phosphate + ceramide-2 (C24)  (mitochondrion)
   Genes: YALI0D18458g
   Evidence: PMID 17880915, 18296751
   Note: Reaction included due to orthology and bidirectional BLAST with S. cerevisiae gene, added by getModelFromHomology

38. IPS phospholipase C (y000621), EC 3.1.4.-
   H2O + inositol-P-ceramide B (C26) -> 1D-myo-inositol 3-phosphate + ceramide-2 (C26)  (mitochondrion)
   Genes: YALI0D18458g
   Evidence: PMID 17880915, 18296751
   Note: Reaction included due to orthology and bidirectional BLAST with S. cerevisiae gene, added by getModelFromHomology

39. IPS phospholipase C (y000622), EC 3.1.4.-
   H2O + inositol-P-ceramide C (C24) -> 1D-myo-inositol 3-phosphate + ceramide-3 (C24)  (mitochondrion)
   Genes: YALI0D18458g
   Evidence: PMID 17880915, 18296751
   Note: Reaction included due to orthology and bidirectional BLAST with S. cerevisiae gene, added by getModelFromHomology

40. IPS phospholipase C (y000623), EC 3.1.4.-
   H2O + inositol-P-ceramide C (C26) -> 1D-myo-inositol 3-phosphate + ceramide-3 (C26)  (mitochondrion)
   Genes: YALI0D18458g
   Evidence: PMID 17880915, 18296751
   Note: Reaction included due to orthology and bidirectional BLAST with S. cerevisiae gene, added by getModelFromHomology

41. IPS phospholipase C (y000624), EC 3.1.4.-
   H2O + inositol-P-ceramide D (C24) -> 1D-myo-inositol 3-phosphate + ceramide-4 (C24)  (mitochondrion)
   Genes: YALI0D18458g
   Evidence: PMID 17880915, 18296751
   Note: Reaction included due to orthology and bidirectional BLAST with S. cerevisiae gene, added by getModelFromHomology

42. IPS phospholipase C (y000625), EC 3.1.4.-
   H2O + inositol-P-ceramide D (C26) -> 1D-myo-inositol 3-phosphate + ceramide-4 (C26)  (mitochondrion)
   Genes: YALI0D18458g
   Evidence: PMID 17880915, 18296751
   Note: Reaction included due to orthology and bidirectional BLAST with S. cerevisiae gene, added by getModelFromHomology

43. IPS phospholipase C (y000626), EC 3.1.4.-
   H2O + mannosylinositol phosphorylceramide A (C24) -> ceramide-1 (C24) + mannose-1D-myo-inositol 1-phosphate  (mitochondrion)
   Genes: YALI0D18458g
   Evidence: PMID 17880915, 18296751
   Note: Reaction included due to orthology and bidirectional BLAST with S. cerevisiae gene, added by getModelFromHomology

44. IPS phospholipase C (y000627), EC 3.1.4.-
   H2O + mannosylinositol phosphorylceramide A (C26) -> ceramide-1 (C26) + mannose-1D-myo-inositol 1-phosphate  (mitochondrion)
   Genes: YALI0D18458g
   Evidence: PMID 17880915, 18296751
   Note: Reaction included due to orthology and bidirectional BLAST with S. cerevisiae gene, added by getModelFromHomology

45. IPS phospholipase C (y000628), EC 3.1.4.-
   H2O + mannosylinositol phosphorylceramide B' (C24) -> ceramide-2' (C24) + mannose-1D-myo-inositol 1-phosphate  (mitochondrion)
   Genes: YALI0D18458g
   Evidence: PMID 17880915, 18296751
   Note: Reaction included due to orthology and bidirectional BLAST with S. cerevisiae gene, added by getModelFromHomology

46. IPS phospholipase C (y000629), EC 3.1.4.-
   H2O + mannosylinositol phosphorylceramide B' (C26) -> ceramide-2' (C26) + mannose-1D-myo-inositol 1-phosphate  (mitochondrion)
   Genes: YALI0D18458g
   Evidence: PMID 17880915, 18296751
   Note: Reaction included due to orthology and bidirectional BLAST with S. cerevisiae gene, added by getModelFromHomology

47. IPS phospholipase C (y000630), EC 3.1.4.-
   H2O + mannosylinositol phosphorylceramide B (C24) -> ceramide-2 (C24) + mannose-1D-myo-inositol 1-phosphate  (mitochondrion)
   Genes: YALI0D18458g
   Evidence: PMID 17880915, 18296751
   Note: Reaction included due to orthology and bidirectional BLAST with S. cerevisiae gene, added by getModelFromHomology

48. IPS phospholipase C (y000631), EC 3.1.4.-
   H2O + mannosylinositol phosphorylceramide B (C26) -> ceramide-2 (C26) + mannose-1D-myo-inositol 1-phosphate  (mitochondrion)
   Genes: YALI0D18458g
   Evidence: PMID 17880915, 18296751
   Note: Reaction included due to orthology and bidirectional BLAST with S. cerevisiae gene, added by getModelFromHomology

49. IPS phospholipase C (y000632), EC 3.1.4.-
   H2O + mannosylinositol phosphorylceramide C (C24) -> ceramide-3 (C24) + mannose-1D-myo-inositol 1-phosphate  (mitochondrion)
   Genes: YALI0D18458g
   Evidence: PMID 17880915, 18296751
   Note: Reaction included due to orthology and bidirectional BLAST with S. cerevisiae gene, added by getModelFromHomology

50. IPS phospholipase C (y000633), EC 3.1.4.-
   H2O + mannosylinositol phosphorylceramide C (C26) -> ceramide-3 (C26) + mannose-1D-myo-inositol 1-phosphate  (mitochondrion)
   Genes: YALI0D18458g
   Evidence: PMID 17880915, 18296751
   Note: Reaction included due to orthology and bidirectional BLAST with S. cerevisiae gene, added by getModelFromHomology

51. IPS phospholipase C (y000634), EC 3.1.4.-
   H2O + mannosylinositol phosphorylceramide D (C24) -> ceramide-4 (C24) + mannose-1D-myo-inositol 1-phosphate  (mitochondrion)
   Genes: YALI0D18458g
   Evidence: PMID 17880915, 18296751
   Note: Reaction included due to orthology and bidirectional BLAST with S. cerevisiae gene, added by getModelFromHomology

52. IPS phospholipase C (y000635), EC 3.1.4.-
   H2O + mannosylinositol phosphorylceramide D (C26) -> ceramide-4 (C26) + mannose-1D-myo-inositol 1-phosphate  (mitochondrion)
   Genes: YALI0D18458g
   Evidence: PMID 17880915, 18296751
   Note: Reaction included due to orthology and bidirectional BLAST with S. cerevisiae gene, added by getModelFromHomology

53. IPS phospholipase C (y000636), EC 3.1.4.-
   H2O + inositol phosphomannosylinositol phosphoceramide A (C24) -> ceramide-1 (C24) + mannose-(1D-myo-inositol 1-phosphate)2  (mitochondrion)
   Genes: YALI0D18458g
   Evidence: PMID 17880915, 18296751
   Note: Reaction included due to orthology and bidirectional BLAST with S. cerevisiae gene, added by getModelFromHomology

54. IPS phospholipase C (y000637), EC 3.1.4.-
   H2O + inositol phosphomannosylinositol phosphoceramide A (C26) -> ceramide-1 (C26) + mannose-(1D-myo-inositol 1-phosphate)2  (mitochondrion)
   Genes: YALI0D18458g
   Evidence: PMID 17880915, 18296751
   Note: Reaction included due to orthology and bidirectional BLAST with S. cerevisiae gene, added by getModelFromHomology

55. IPS phospholipase C (y000638), EC 3.1.4.-
   H2O + inositol phosphomannosylinositol phosphoceramide B' (C24) -> ceramide-2' (C24) + mannose-(1D-myo-inositol 1-phosphate)2  (mitochondrion)
   Genes: YALI0D18458g
   Evidence: PMID 17880915, 18296751
   Note: Reaction included due to orthology and bidirectional BLAST with S. cerevisiae gene, added by getModelFromHomology

56. IPS phospholipase C (y000639), EC 3.1.4.-
   H2O + inositol phosphomannosylinositol phosphoceramide B' (C26) -> ceramide-2' (C26) + mannose-(1D-myo-inositol 1-phosphate)2  (mitochondrion)
   Genes: YALI0D18458g
   Evidence: PMID 17880915, 18296751
   Note: Reaction included due to orthology and bidirectional BLAST with S. cerevisiae gene, added by getModelFromHomology

57. IPS phospholipase C (y000640), EC 3.1.4.-
   H2O + inositol phosphomannosylinositol phosphoceramide B (C24) -> ceramide-2 (C24) + mannose-(1D-myo-inositol 1-phosphate)2  (mitochondrion)
   Genes: YALI0D18458g
   Evidence: PMID 17880915, 18296751
   Note: Reaction included due to orthology and bidirectional BLAST with S. cerevisiae gene, added by getModelFromHomology

58. IPS phospholipase C (y000641), EC 3.1.4.-
   H2O + inositol phosphomannosylinositol phosphoceramide B (C26) -> ceramide-2 (C26) + mannose-(1D-myo-inositol 1-phosphate)2  (mitochondrion)
   Genes: YALI0D18458g
   Evidence: PMID 17880915, 18296751
   Note: Reaction included due to orthology and bidirectional BLAST with S. cerevisiae gene, added by getModelFromHomology

59. IPS phospholipase C (y000642), EC 3.1.4.-
   H2O + inositol phosphomannosylinositol phosphoceramide C (C24) -> ceramide-3 (C24) + mannose-(1D-myo-inositol 1-phosphate)2  (mitochondrion)
   Genes: YALI0D18458g
   Evidence: PMID 17880915, 18296751
   Note: Reaction included due to orthology and bidirectional BLAST with S. cerevisiae gene, added by getModelFromHomology

60. IPS phospholipase C (y000643), EC 3.1.4.-
   H2O + inositol phosphomannosylinositol phosphoceramide C (C26) -> ceramide-3 (C26) + mannose-(1D-myo-inositol 1-phosphate)2  (mitochondrion)
   Genes: YALI0D18458g
   Evidence: PMID 17880915, 18296751
   Note: Reaction included due to orthology and bidirectional BLAST with S. cerevisiae gene, added by getModelFromHomology

61. IPS phospholipase C (y000644), EC 3.1.4.-
   H2O + inositol phosphomannosylinositol phosphoceramide D (C24) -> ceramide-4 (C24) + mannose-(1D-myo-inositol 1-phosphate)2  (mitochondrion)
   Genes: YALI0D18458g
   Evidence: PMID 17880915, 18296751
   Note: Reaction included due to orthology and bidirectional BLAST with S. cerevisiae gene, added by getModelFromHomology

62. IPS phospholipase C (y000645), EC 3.1.4.-
   H2O + inositol phosphomannosylinositol phosphoceramide D (C26) -> ceramide-4 (C26) + mannose-(1D-myo-inositol 1-phosphate)2  (mitochondrion)
   Genes: YALI0D18458g
   Evidence: PMID 17880915, 18296751
   Note: Reaction included due to orthology and bidirectional BLAST with S. cerevisiae gene, added by getModelFromHomology

63. IPS phospholipase C (y000646), EC 3.1.4.-
   H2O + inositol-P-ceramide A (C24) -> 1D-myo-inositol 1-phosphate + ceramide-1 (C24)  (endoplasmic reticulum)
   Genes: YALI0D18458g
   Evidence: PMID 11006294, 18296751
   Note: Reaction included due to orthology and bidirectional BLAST with S. cerevisiae gene, added by getModelFromHomology

64. IPS phospholipase C (y000647), EC 3.1.4.-
   H2O + inositol-P-ceramide A (C26) -> 1D-myo-inositol 1-phosphate + ceramide-1 (C26)  (endoplasmic reticulum)
   Genes: YALI0D18458g
   Evidence: PMID 11006294, 18296751
   Note: Reaction included due to orthology and bidirectional BLAST with S. cerevisiae gene, added by getModelFromHomology

65. IPS phospholipase C (y000648), EC 3.1.4.-
   H2O + inositol-P-ceramide B' (C24) -> 1D-myo-inositol 1-phosphate + ceramide-2' (C24)  (endoplasmic reticulum)
   Genes: YALI0D18458g
   Evidence: PMID 11006294, 18296751
   Note: Reaction included due to orthology and bidirectional BLAST with S. cerevisiae gene, added by getModelFromHomology

66. IPS phospholipase C (y000649), EC 3.1.4.-
   H2O + inositol-P-ceramide B' (C26) -> 1D-myo-inositol 1-phosphate + ceramide-2' (C26)  (endoplasmic reticulum)
   Genes: YALI0D18458g
   Evidence: PMID 11006294, 18296751
   Note: Reaction included due to orthology and bidirectional BLAST with S. cerevisiae gene, added by getModelFromHomology

67. IPS phospholipase C (y000650), EC 3.1.4.-
   H2O + inositol-P-ceramide B (C24) -> 1D-myo-inositol 1-phosphate + ceramide-2 (C24)  (endoplasmic reticulum)
   Genes: YALI0D18458g
   Evidence: PMID 11006294, 18296751
   Note: Reaction included due to orthology and bidirectional BLAST with S. cerevisiae gene, added by getModelFromHomology

68. IPS phospholipase C (y000651), EC 3.1.4.-
   H2O + inositol-P-ceramide B (C26) -> 1D-myo-inositol 1-phosphate + ceramide-2 (C26)  (endoplasmic reticulum)
   Genes: YALI0D18458g
   Evidence: PMID 11006294, 18296751
   Note: Reaction included due to orthology and bidirectional BLAST with S. cerevisiae gene, added by getModelFromHomology

69. IPS phospholipase C (y000652), EC 3.1.4.-
   H2O + inositol-P-ceramide C (C24) -> 1D-myo-inositol 1-phosphate + ceramide-3 (C24)  (endoplasmic reticulum)
   Genes: YALI0D18458g
   Evidence: PMID 11006294, 18296751
   Note: Reaction included due to orthology and bidirectional BLAST with S. cerevisiae gene, added by getModelFromHomology

70. IPS phospholipase C (y000653), EC 3.1.4.-
   H2O + inositol-P-ceramide C (C26) -> 1D-myo-inositol 1-phosphate + ceramide-3 (C26)  (endoplasmic reticulum)
   Genes: YALI0D18458g
   Evidence: PMID 11006294, 18296751
   Note: Reaction included due to orthology and bidirectional BLAST with S. cerevisiae gene, added by getModelFromHomology

71. IPS phospholipase C (y000654), EC 3.1.4.-
   H2O + inositol-P-ceramide D (C24) -> 1D-myo-inositol 1-phosphate + ceramide-4 (C24)  (endoplasmic reticulum)
   Genes: YALI0D18458g
   Evidence: PMID 11006294, 18296751
   Note: Reaction included due to orthology and bidirectional BLAST with S. cerevisiae gene, added by getModelFromHomology

72. IPS phospholipase C (y000655), EC 3.1.4.-
   H2O + inositol-P-ceramide D (C26) -> 1D-myo-inositol 1-phosphate + ceramide-4 (C26)  (endoplasmic reticulum)
   Genes: YALI0D18458g
   Evidence: PMID 11006294, 18296751
   Note: Reaction included due to orthology and bidirectional BLAST with S. cerevisiae gene, added by getModelFromHomology

73. serine palmitotransferase (y000993), EC 2.3.1.50
   L-serine + palmitoyl-CoA -> 3-ketosphinganine + CO2 + CoA  (endoplasmic reticulum)
   Genes: YALI0F15345g and YALI0C03179g
   Evidence: PMID 10713067, 18296751, 2066332, 8058731
   Note: Reaction included due to orthology and bidirectional BLAST with S. cerevisiae gene, added by getModelFromHomology, manual curated grRules

74. 3-dehydrosphinganine reductase (y000041), EC 1.1.1.102
   3-ketosphinganine + 2 H+ + NADPH -> NADP(+) + sphinganine  (endoplasmic reticulum)
   Genes: YALI0B17688g
   Evidence: PMID 18296751, 9804843
   Note: Reaction curated in iYali4.0

75. ceramide-1 synthase (24C) (y000263), EC 2.3.1.24
   sphinganine + tetracosanoyl-CoA -> ceramide-1 (C24) + CoA + H+  (endoplasmic reticulum)
   Genes: YALI0F06424g
   Evidence: PMID 11387200, 15692566, 18296751
   Note: Reaction included due to orthology and bidirectional BLAST with S. cerevisiae gene, added by getModelFromHomology, manual curated grRules

76. ceramide-1 synthase (26C) (y000264), EC 2.3.1.24
   hexacosanoyl-CoA + sphinganine -> ceramide-1 (C26) + CoA + H+  (endoplasmic reticulum)
   Genes: YALI0F06424g
   Evidence: PMID 11387200, 15692566, 18296751
   Note: Reaction included due to orthology and bidirectional BLAST with S. cerevisiae gene, added by getModelFromHomology, manual curated grRules

77. phytosphingosine synthesis (y000922), EC 1.-.-.-
   H+ + NADPH + oxygen + sphinganine -> H2O + NADP(+) + phytosphingosine  (endoplasmic reticulum)
   Genes: YALI0E17347g
   Evidence: PMID 18296751, 9368039
   Note: Reaction included due to orthology and bidirectional BLAST with S. cerevisiae gene, added by getModelFromHomology

78. sphingolipid long chain base kinase (sphinganine) (y001007), EC 2.7.1.91
   ATP + sphinganine -> ADP + H+ + sphinganine 1-phosphate  (endoplasmic reticulum)
   Genes: YALI0B11154g
   Evidence: PMID 18296751, 9677363
   Note: Reaction included due to orthology with S. cerevisiae gene, added by getModelFromHomology

79. sphinganine phosphate lyase (y001003), EC 4.1.2.27
   sphinganine 1-phosphate -> hexadecanal + O-phosphoethanolamine  (endoplasmic reticulum)
   Genes: YALI0E28237g
   Evidence: PMID 18296751, 9334171
   Note: Reaction included due to orthology and bidirectional BLAST with S. cerevisiae gene, added by getModelFromHomology

80. sphingoid base-phosphate phosphatase (sphinganine 1-phosphatase) (y001005), EC 3.1.3.-
   H2O + sphinganine 1-phosphate -> phosphate + sphinganine  (endoplasmic reticulum)
   Genes: YALI0E21197g
   Evidence: PMID 18296751, 9353337, 9419344
   Note: Reaction included due to orthology with S. cerevisiae gene, added by getModelFromHomology

Genes: YALI0B17688g, YALI0E17347g, YALI0F06424g, YALI0D20262g, YALI0D18458g, YALI0E28237g, YALI0F15345g, YALI0C03179g, YALI0E21197g, YALI0B11154g